# Cardiolipin Biosynthesis CL(i-13:0/i-13:0/i-24:0/18:2(9Z,11Z)) (SMP0057512, PW058433)

Organism: Homo sapiens
Category: Disease

## Summary
Cardiolipin (CL) is an important component of the inner mitochondrial membrane where it constitutes about 20% of the total lipid composition. It is essential for the optimal function of numerous enzymes that are involved in mitochondrial energy metabolism. (Wikipedia) Cardiolipin biosynthesis occurs mainly in the mitochondria, but there also exists an alternative synthesis route for CDP-diacylglycerol that takes place in the endoplasmic reticulum. This second route may supplement this pathway. All membrane-localized enzymes are coloured dark green in the image. First, dihydroxyacetone phosphate (or glycerone phosphate) from glycolysis is used by the cytosolic enzyme glycerol-3-phosphate dehydrogenase [NAD(+)] to synthesize sn-glycerol 3-phosphate. Second, the mitochondrial outer membrane enzyme glycerol-3-phosphate acyltransferase esterifies an acyl-group to the sn-1 position of sn-glycerol 3-phosphate to form 1-acyl-sn-glycerol 3-phosphate (lysophosphatidic acid or LPA). Third, the enzyme 1-acyl-sn-glycerol-3-phosphate acyltransferase converts LPA into phosphatidic acid (PA or 1,2-diacyl-sn-glycerol 3-phosphate) by esterifying an acyl-group to the sn-2 position of the glycerol backbone. PA is then transferred to the inner mitochondrial membrane to continue cardiolipin synthesis. Fourth, magnesium-dependent phosphatidate cytidylyltransferase catalyzes the conversion of PA into CDP-diacylglycerol. Fifth, CDP-diacylglycerol--glycerol-3-phosphate 3-phosphatidyltransferase synthesizes phosphatidylglycerophosphate (PGP). Sixth, phosphatidylglycerophosphatase and protein-tyrosine phosphatase dephosphorylates PGP to form phosphatidylglycerol (PG). Last, cardiolipin synthase catalyzes the synthesis of cardiolipin by transferring a phosphatidyl group from a second CDP-diacylglycerol to PG. It requires a divalent metal cation cofactor. Newly synthesized cardiolipins undergo remodeling, a process carried out by the enzyme tafazzin. A mutated tafazzin gene disrupts this post-synthetic remodeling and causes Barth syndrome (BTHS), an X-linked human disease (PMID: 16973164). BTHS patients seem to lack acyl specificity and consequently, many potential cardiolipin species can exist (PMID: 16226238).

## Reactions
1. NADH + Dihydroxyacetone phosphate + Hydrogen Ion => NAD + Glycerol 3-phosphate; enzyme: Glycerol-3-phosphate dehydrogenase [NAD(+)], cytoplasmic (GPD1)
2. Isotridecanoyl-CoA + Glycerol 3-phosphate => Coenzyme A + LPA(i-13:0/0:0); enzyme: Glycerol-3-phosphate acyltransferase 1, mitochondrial (GPAM)
3. LPA(i-13:0/0:0) + Isotridecanoyl-CoA => Coenzyme A + PA(i-13:0/i-13:0); enzyme: 1-acyl-sn-glycerol-3-phosphate acyltransferase epsilon (AGPAT5)
4. Cytidine triphosphate + PA(i-13:0/i-13:0) => CDP-DG(i-13:0/i-13:0) + Pyrophosphate; enzyme: Phosphatidate cytidylyltransferase 2 (CDS2); EC 2.7.7.41
5. CDP-DG(i-13:0/i-13:0) + Glycerol 3-phosphate => Cytidine monophosphate + PGP(i-13:0/i-13:0); enzyme: CDP-diacylglycerol--glycerol-3-phosphate 3-phosphatidyltransferase, mitochondrial (PGS1); EC 2.7.8.5
6. Water + PGP(i-13:0/i-13:0) => Phosphate + PG(i-13:0/i-13:0); enzyme: Phosphatidylglycerophosphatase and protein-tyrosine phosphatase 1 (PTPMT1)
7. CDP-DG(i-24:0/18:2(9Z,11Z)) + PG(i-13:0/i-13:0) => CL(i-13:0/i-13:0/i-24:0/18:2(9Z,11Z)) + Cytidine monophosphate; enzyme: Cardiolipin synthase (CRLS1)

## Linked pathways
Glycolysis via Dihydroxyacetone phosphate

## Proteins
Phosphatidate cytidylyltransferase 2 (CDS2, O95674); Cardiolipin synthase (CRLS1, Q9UJA2); CDP-diacylglycerol--glycerol-3-phosphate 3-phosphatidyltransferase, mitochondrial (PGS1, Q32NB8); Glycerol-3-phosphate acyltransferase 1, mitochondrial (GPAM, Q9HCL2); Glycerol-3-phosphate dehydrogenase [NAD(+)], cytoplasmic (GPD1, P21695); Phosphatidylglycerophosphatase and protein-tyrosine phosphatase 1 (PTPMT1, Q8WUK0); 1-acyl-sn-glycerol-3-phosphate acyltransferase epsilon (AGPAT5, Q9NUQ2)

## Metabolites
CDP-DG(i-13:0/i-13:0); CDP-DG(i-24:0/18:2(9Z,11Z)); CL(i-13:0/i-13:0/i-24:0/18:2(9Z,11Z)); Coenzyme A; Cytidine monophosphate; Cytidine triphosphate; Dihydroxyacetone phosphate; Glycerol 3-phosphate; Hydrogen Ion; Isotridecanoyl-CoA; LPA(i-13:0/0:0); NAD; NADH; PA(i-13:0/i-13:0); PG(i-13:0/i-13:0); PGP(i-13:0/i-13:0); Phosphate; Pyrophosphate; Water

## References
PMID 16678169, PMID 21173190, PMID 22409430, PMID 18238778, PMID 16460752, PMID 24549054, PMID 7772607, PMID 14702039, PMID 17974005